AGORA2 Enterococcus faecalis RC73: Inositol phosphate metabolism
Organism: Enterococcus faecalis RC73
9 reactions and 6 genes.

1. Myo-Inositol 1-Phosphatase (MI1PP), EC 3.1.3.25
   H2O + 1D-myo-inositol 1-phosphate(2-) => myo-inositol + phosphate  (cytosol)
   Genes: UOE_RS17750
   Rhea 27673; KEGG R01185; MetaNetX MNXR101570

2. inositol 2 dehydrogenase (INS2D), EC 1.1.1.18
   myo-inositol + NAD+ => 2-Inosose + H+ + NADH  (cytosol)
   Genes: UOE_RS17200
   MetaNetX MNXR3109

3. 2-Inosose dehydratase (2INSD), EC 4.2.1.44
   2-Inosose => D-2,3-Diketo 4-deoxy-epi-inositol + H2O  (cytosol)
   Genes: UOE_RS17195
   MetaNetX MNXR73960

4. D-2,3-Diketo 4-deoxy-epi-inositol dehydratase (DKDID), EC 3.7.1
   D-2,3-Diketo 4-deoxy-epi-inositol + H2O => 2-deoxy-5-keto-D-gluconic acid + H+  (cytosol)
   Genes: UOE_RS17220
   MetaNetX MNXR87216

5. 5-deoxy-glucuronate isomerase (EC 5.3.1.-) (5DGCLURI), EC 5.3.1.30
   5-Deoxy glucuronic acid <=> 2-deoxy-5-keto-D-gluconic acid  (cytosol)
   Genes: UOE_RS17215
   MetaNetX MNXR18179

6. 2-Deoxy-5-Keto-D-gluconate kinase (D5KGK), EC 2.7.1.92
   ATP + 2-deoxy-5-keto-D-gluconic acid => ADP + 6-phosphonato-5-dehydro-2-deoxy-D-gluconate(3-) + H+  (cytosol)
   Genes: UOE_RS17215 and UOE_RS17225
   MetaNetX MNXR8291

7. D-2,3-Dikety 4-deoxy-epi-inisitol dehydratase (DKDID2), EC 3.7.1.22
   D-2,3-Diketo 4-deoxy-epi-inositol + H2O => 5-Deoxy glucuronic acid + H+  (cytosol)
   Genes: UOE_RS17220
   MetaNetX MNXR75503

8. Myo-Inositol 3-Phosphatase (MI3PP), EC 3.1.3.25
   H2O + 1D-myo-inositol 3-phosphate(2-) => myo-inositol + phosphate  (cytosol)
   Genes: UOE_RS17750
   Rhea 30742; KEGG R01187; MetaNetX MNXR101574

9. Myo-Inositol 4-Phosphatase (MI4PP), EC 3.1.3.25
   H2O + 1D-myo-inositol 4-phosphate(2-) => myo-inositol + phosphate  (cytosol)
   Genes: UOE_RS17750
   Rhea 30738; KEGG R01186; MetaNetX MNXR101579